One subsystem of 56425.4 (emmamglass/ProbioticsAndWomensHealth), a genome-scale metabolic model of Mycobacterium bohemicum: 22 reactions and 25 genes.
The model file names no subsystems; reactions are grouped by the subsystem or pathway that their identifiers have in BiGG, VMH, KEGG or MetaCyc, so a group may be only a fragment of its pathway.
Identifiers like tpar:AV541_04870 are KEGG genes, often of other species, which seem to stand in for this genome's matching genes.

reaction | equation | compartment | EC | gene rule | PMID
Phsophatidyl-L-serine carboxy-lyase | ps_BS + H+ <-> Phosphatidylethanolamine + CO2 | cytosol | 4.1.1.65 | tpar:AV541_04870 or mpa:MAP_3930c or lbi:LEPBI_I2554 or mnv:MNVI_02500 | -
S-Adenosyl-L-methionine:phosphatidylethanolamine N-methyltransferase | S-Adenosyl-L-methionine + Phosphatidylethanolamine <-> Phosphatidyl-N-methylethanolamine + S-Adenosyl-homocysteine + H+ | cytosol | 2.1.1.17 | soo:FBF35_07240 or sse:Ssed_2347 or chri:DK842_09400 | -
S-Adenosyl-L-Methionine:Phosphatidyl-N-Dimethylethanolamine N-Methyltransferase | Phosphatidyl-N-dimethylethanolamine + S-Adenosyl-L-methionine <-> Lecithin + S-Adenosyl-homocysteine + H+ | cytosol | 2.1.1.71 | soo:FBF35_07240 or sse:Ssed_2347 or chri:DK842_09400 | -
Phosphatidyl-N-Methylethanolamine N-Methyltransferase | S-Adenosyl-L-methionine + Phosphatidyl-N-methylethanolamine <-> S-Adenosyl-homocysteine + H+ + Phosphatidyl-N-dimethylethanolamine | cytosol | 2.1.1.71 | soo:FBF35_07240 or sse:Ssed_2347 or chri:DK842_09400 | -
Phosphatidylcholine phosphatidohydrolase | H2O + Lecithin <-> H+ + Choline + 1,2-diacyl-sn-glycerol 3-phosphate | cytosol | 3.1.4.4 | brc:BCCGELA001_19185 or eba:ebA6946 | -
CTP:phosphatidate cytidyltransferase | CTP + 1,2-diacyl-sn-glycerol 3-phosphate <-> PPi + CDP-diacylglycerol | cytosol | 2.7.7.41 | mpa:MAP_2944c | -
CDPdiacylglycerol:sn-glycerol-3-phosphate 3-phosphatidyltransferase | CDP-diacylglycerol + Glycerol-3-phosphate <-> Phosphatidylglycerophosphate + CMP + H+ | cytosol | 2.7.8.5 | mshg:MSG_01788 or mfj:MFLOJ_13120 | -
Cdp-Diacylglycerol:Phosphatidylglycerol 3-Phosphatidyltransferase | Phosphatidylglycerol + CDP-diacylglycerol <-> Cardiolipin + CMP + H+ | cytosol | 2.7.8.- | mchi:AN480_14310 | -
cardiolipin synthase | 2 Phosphatidylglycerol <-> Glycerol + Cardiolipin | cytosol | 2.7.8.- | xph:XppCFBP6546_13635 | -
Phosphatidylethanolamine phosphatidohydrolase | H2O + Phosphatidylethanolamine <-> H+ + Aminoethanol + 1,2-diacyl-sn-glycerol 3-phosphate | cytosol | 3.1.4.4 | brc:BCCGELA001_19185 or eba:ebA6946 | -
Phosphatidylethanolamine Ethanolaminephosphohydrolase | H2O + Phosphatidylethanolamine <-> Phosphoethanolamine + H+ + 1,2-Diacyl-sn-glycerol | cytosol | 3.1.4.3 | mhad:B586_19435 | -
Phosphatidylglycerol cholinephosphohydrolase | Phosphatidylglycerol + H2O <-> H+ + Glycerol-3-phosphate + 1,2-Diacyl-sn-glycerol | cytosol | 3.1.4.3 | mhad:B586_19435 | -
1.1.1.8-RXN | NAD + Glycerol-3-phosphate <-> Glycerone-phosphate + NADH + H+ | cytosol | 1.1.1.8, 1.1.1.94 | mshg:MSG_00794 or mfj:MFLOJ_17140 or lvs:LOKVESSMR4R_03489 | -
Glycerol-3-Phosphate Dehydrogenase (Nad(P)+)-(Nadp) | NADP + Glycerol-3-phosphate <-> NADPH + H+ + Glycerone-phosphate | cytosol | 1.1.1.94 | mshg:MSG_00794 or mfj:MFLOJ_17140 or lvs:LOKVESSMR4R_03489 | -
RXN-6841 | FAD + Glycerol-3-phosphate <-> Glycerone-phosphate + FADH2 | cytosol | 1.1.5.3, 1.1.99.5 | mav:MAV_4278 or mav:MAV_2188 | -
CTP:sn-glycerol-3-phosphate cytidylyltransferase | CTP + Glycerol-3-phosphate <-> CDPglycerol + PPi | cytosol | 2.7.7.39 | - | -
L-2-Lysophosphatidylethanolamine aldehydohydrolase | L-1-Lysophosphatidylethanolamine + H2O <-> Carboxylic acid + H+ + Glycerophosphoethanolamine | cytosol | 3.1.1.5 | rhg:EXZ61_03770 or aym:YM304_37040 | -
1-Acyl-sn-glycero-3-phosphoethanolamine aldehydohydrolase | L-2-Lysophosphatidylethanolamine + H2O <-> Carboxylic acid + H+ + Glycerophosphoethanolamine | cytosol | 3.1.1.5 | rhg:EXZ61_03770 or aym:YM304_37040 | -
2-Lysophosphatidylcholine Acylhydrolase | 2-Lysolecithin + H2O <-> Carboxylic acid + H+ + Glycerophosphocholine | cytosol | 3.1.1.5 | rhg:EXZ61_03770 or aym:YM304_37040 | -
Sn-Glycero-3-Phosphocholine Glycerophosphohydrolase | Glycerophosphocholine + H2O -> H+ + Glycerol-3-phosphate + Choline | cytosol | 3.1.4.2, 3.1.4.46 | mpa:MAP_0190 or mshg:MSG_04577 or dva:DAD186_20950 | -
2-Acyl-sn-glycero-3-phosphocholine acylhydrolase | 3-Lysolecithin + H2O <-> H+ + Glycerophosphocholine + Fatty acid | cytosol | 3.1.1.5 | rhg:EXZ61_03770 or aym:YM304_37040 | -
Glycerophosphodiester phosphodiesterase (Glycerophosphoethanolamine) | Glycerophosphoethanolamine + H2O -> Aminoethanol + H+ + Glycerol-3-phosphate | cytosol | 3.1.4.2, 3.1.4.46 | mpa:MAP_0190 or mshg:MSG_04577 or dva:DAD186_20950 | -

Subsystem: Glycerophospholipid metabolism